Cardiolipin Biosynthesis CL(i-15:0/17:0/21:0/i-21:0) (SMP0691542)

Organism: Rattus norvegicus
Category: Metabolite Pathway / Metabolic
Propagated by homology from SMP0237676

Summary
Cardiolipin (CL) is an important component of the inner mitochondrial membrane where it constitutes about 20% of the total lipid composition. It is essential for the optimal function of numerous enzymes that are involved in mitochondrial energy metabolism (Wikipedia). Cardiolipin biosynthesis occurs mainly in the mitochondria, but there also exists an alternative synthesis route for CDP-diacylglycerol that takes place in the endoplasmic reticulum. This second route may supplement this pathway. All membrane-localized enzymes are coloured dark green in the image. First, dihydroxyacetone phosphate (or glycerone phosphate) from glycolysis is used by the cytosolic enzyme glycerol-3-phosphate dehydrogenase [NAD(+)] to synthesize sn-glycerol 3-phosphate. Second, the mitochondrial outer membrane enzyme glycerol-3-phosphate acyltransferase esterifies an acyl-group to the sn-1 position of sn-glycerol 3-phosphate to form 1-acyl-sn-glycerol 3-phosphate (lysophosphatidic acid or LPA). Third, the enzyme 1-acyl-sn-glycerol-3-phosphate acyltransferase converts LPA into phosphatidic acid (PA or 1,2-diacyl-sn-glycerol 3-phosphate) by esterifying an acyl-group to the sn-2 position of the glycerol backbone. PA is then transferred to the inner mitochondrial membrane to continue cardiolipin synthesis. Fourth, magnesium-dependent phosphatidate cytidylyltransferase catalyzes the conversion of PA into CDP-diacylglycerol. Fifth, CDP-diacylglycerol--glycerol-3-phosphate 3-phosphatidyltransferase synthesizes phosphatidylglycerophosphate (PGP). Sixth, phosphatidylglycerophosphatase and protein-tyrosine phosphatase dephosphorylates PGP to form phosphatidylglycerol (PG). Last, cardiolipin synthase catalyzes the synthesis of cardiolipin by transferring a phosphatidyl group from a second CDP-diacylglycerol to PG. It requires a divalent metal cation cofactor.

References
PMID 15057822, PMID 22673903, PMID 15489334, PMID 15632090